# Mismatch repair - Arthrobacter sp. U41
KEGG pathway aru03430
Organism: Arthrobacter sp. U41 (Prokaryotes > Bacteria > Actinomycetota > Arthrobacter)
Derived from the reference map by orthology, which does not show that the pathway is active here.
Class: Genetic Information Processing > Replication and repair

[Genes]
- ASPU41_09575: ATP-dependent DNA helicase PcrA [K03657; EC 5.6.2.4]
- ASPU41_19705: ATP-dependent DNA helicase [K03657; EC 5.6.2.4]
- ASPU41_19720: DNA helicase UvrD [K03657; EC 5.6.2.4]
- ASPU41_00180: exodeoxyribonuclease VII large subunit [K03601; EC 3.1.11.6]
- ASPU41_00185: exodeoxyribonuclease VII small subunit [K03602; EC 3.1.11.6]
- ASPU41_05490: single-stranded DNA-binding protein [K03111]
- ASPU41_17815: single-stranded DNA-binding protein [K03111]
- ASPU41_21800: hypothetical protein [K03111]
- ASPU41_13220: DNA polymerase III subunit alpha [K02337; EC 2.7.7.7]
- ASPU41_05700: DNA polymerase III subunit beta [K02338; EC 2.7.7.7]
- ASPU41_08435: AAA family ATPase [K02343; EC 2.7.7.7]
- ASPU41_16335: DNA polymerase III subunit delta [K02340; EC 2.7.7.7]
- ASPU41_09115: DNA polymerase III subunit delta' [K02341; EC 2.7.7.7]
- ASPU41_03460: hypothetical protein [K02342; EC 2.7.7.7]
- ASPU41_07685: hypothetical protein [K02342; EC 2.7.7.7]
- ASPU41_18835: exonuclease [K02342; EC 2.7.7.7]
- ASPU41_19735: DNA polymerase III subunit epsilon [K02342; EC 2.7.7.7]
- ASPU41_11775: DNA ligase (NAD(+)) LigA [K01972; EC 6.5.1.2]
